Organism: Bos taurus
Category: Metabolite Pathway / Metabolic
Propagated by homology from SMP0017127

## Reactions among these elements
1. Dihydroxyacetone phosphate + NADH => Glycerol 3-phosphate + NAD; enzyme: Glycerol-3-phosphate dehydrogenase [NAD(+)], cytoplasmic (GPD1)
2. Pentadecanoyl-CoA + Glycerol 3-phosphate => Coenzyme A + LysoPA(15:0/0:0); enzyme: Glycerol-3-phosphate acyltransferase (GNPAT), glycerol-3-phosphate acyltransferase
3. LysoPA(15:0/0:0) + Palmitoleyl-CoA => Coenzyme A + PA(15:0/16:1(9Z)); enzyme: 1-Acyl-sn-glycerol-3-phosphate acyltransferase (AGPAT1)
4. PA(15:0/16:1(9Z)) + Water => DG(15:0/16:1(9Z)/0:0) + Phosphate; enzyme: Phosphatidate phosphatase
5. DG(15:0/16:1(9Z)/0:0) + Pentadecanoyl-CoA => TG(15:0/16:1(9Z)/15:0) + Coenzyme A; enzyme: Diacylglycerol O-acyltransferase

## Proteins
Glycerol-3-phosphate dehydrogenase [NAD(+)], cytoplasmic (GPD1, Q5EA88)

## Metabolites
Coenzyme A; DG(15:0/16:1(9Z)/0:0); Dihydroxyacetone phosphate; Glycerol 3-phosphate; Hydrogen Ion; LysoPA(15:0/0:0); NAD; NADH; PA(15:0/16:1(9Z)); Palmitoleyl-CoA; Pentadecanoyl-CoA; Phosphate; TG(15:0/16:1(9Z)/15:0); Water

## Summary
A triglyceride (TG, triacylglycerol, TAG, or triacylglyceride) is an ester derived from glycerol and three fatty acids. Triglycerides are the main constituents of body fat in humans and other animals, as well as vegetable fat. They are also present in the blood to enable the bidirectional transference of adipose fat and blood glucose from the liver, and are a major component of human skin oils. (Wikipedia) De novo biosynthesis of triglycerides is also known as the phosphatidic acid pathway, and it is mainly associated with the liver and adipose tissue. All membrane-localized enzymes are coloured dark green in the image. First, dihydroxyacetone phosphate (or glycerone phosphate) from glycolysis is used by the cytosolic enzyme glycerol-3-phosphate dehydrogenase [NAD(+)] to synthesize sn-glycerol 3-phosphate. Second, the mitochondrial outer membrane enzyme glycerol-3-phosphate acyltransferase esterifies an acyl-group to the sn-1 position of sn-glycerol 3-phosphate to form 1-acyl-sn-glycerol 3-phosphate (lysophosphatidic acid or LPA). The next three steps are localized to the endoplasmic reticulum membrane. The enzyme 1-acyl-sn-glycerol-3-phosphate acyltransferase converts LPA into phosphatidic acid (1,2-diacyl-sn-glycerol 3-phosphate) by esterifying an acyl-group to the sn-2 position of the glycerol backbone. Next, magnesium-dependent phosphatidate phosphatase catalyzes the conversion of phosphatidic acid into diacylglycerol. Last, the enzyme diacylglycerol O-acyltransferase synthesizes triacylglycerol from diacylglycerol and a fatty acyl-CoA.

## References
PMID 16305752, PMID 16276094, PMID 11860120, PMID 19393038, PMID 11827942, PMID 12077321

Pathway: De Novo Triacylglycerol Biosynthesis TG(15:0/16:1(9Z)/15:0) (SMP0151528)